One subsystem of SRR9205582.asm1 (Gibbons-Lab/2021_microbiome_course_data), a genome-scale metabolic model of an organism or community that the file does not name: 4 reactions and 1 gene.
The model file names no subsystems; reactions are grouped by the subsystem or pathway that their identifiers have in BiGG, VMH, KEGG or MetaCyc, so a group may be only a fragment of its pathway.

- 2-Dehydro-3-deoxy-D-gluconate [extracellular space] + H+ [extracellular space] => 2-Dehydro-3-deoxy-D-gluconate [cytosol] + H+ [cytosol]. 2-dehydro-3-deoxy-D-gluconate transport via proton symport, reversible, no gene assigned.
- Beta D-Galactose [extracellular space] + H+ [extracellular space] => Beta D-Galactose [cytosol] + H+ [cytosol]. GALt2_3, no gene assigned.
- H+ [extracellular space] + Sodium [extracellular space] => H+ [cytosol] + Sodium [cytosol]. NAt6, encoded by k141_1657_189.
- H+ [extracellular space] + D-Sorbitol [extracellular space] => H+ [cytosol] + D-Sorbitol [cytosol]. D sorbitol transport in via proton symport, no gene assigned.

Subsystem: Secondary transporters